KBase model GCF_000568815.1: Valine, leucine and isoleucine degradation
Organism: Sulfurospirillum multivorans DSM 12446
3 reactions and 1 gene.
The model file names no subsystems; reactions are grouped by the subsystem or pathway that their identifiers have in BiGG, VMH, KEGG or MetaCyc, so a group may be only a fragment of its pathway.

1. L-Isoleucine:2-oxoglutarate aminotransferase (rxn01575_c0), EC 2.6.1.42
   2-Oxoglutarate + L-Isoleucine <=> L-Glutamate + 3MOP  (cytosol)
   Genes: SMUL_RS01200

2. L-Valine:2-oxoglutarate aminotransferase (rxn00903_c0), EC 2.6.1.42, 2.6.1.6
   2-Oxoglutarate + L-Valine <=> L-Glutamate + 3-Methyl-2-oxobutanoate  (cytosol)
   Genes: SMUL_RS01200

3. L-Leucine:2-oxoglutarate aminotransferase (rxn00806_c0), EC 2.6.1.42, 2.6.1.6, 2.6.1.67
   2-Oxoglutarate + L-Leucine <=> L-Glutamate + 4MOP  (cytosol)
   Genes: SMUL_RS01200